GCF_902166105.1 (pascalaldo/bigg_models_data): Phenylalanine, tyrosine and tryptophan biosynthesis
Organism: an organism or community that the file does not name
5 reactions and 4 genes.
The model file names no subsystems; reactions are grouped by the subsystem or pathway that their identifiers have in BiGG, VMH, KEGG or MetaCyc, so a group may be only a fragment of its pathway.

1. Anthranilate synthase 2, EC 4.1.3.27
   Chorismate + Ammonium → Anthranilate + H2O + H+ + Pyruvate  (cytosol)
   Genes: CLOINNGCF_902166105_06700 and CLOINNGCF_902166105_06705
   KEGG R00985; MetaNetX MNXR95844

2. Prephenate transaminase
   L-Glutamate + H+ + Prephenate ⇌ L-Arogenate + 2-Oxoglutarate  (cytosol)

3. ARNO
   L-Arogenate + NAD+ → CO2 + H+ + NADH + L-Tyrosine  (cytosol)
   Genes: CLOINNGCF_902166105_18810

4. L-Arogenate hydro-lyase, EC 4.2.1.51, 4.2.1.91
   L-Arogenate → CO2 + H2O + L-Phenylalanine  (cytosol)
   Genes: CLOINNGCF_902166105_18785
   Rhea 12536, 12537; KEGG R00691; MetaNetX MNXR95958

5. C4HP
   3-(4-Hydroxyphenyl)pyruvate + H+ ⇌ 4-Hydroxyphenylacetaldehyde + CO2  (cytosol)